Cardiolipin Biosynthesis CL(15:0/15:0/i-15:0/17:0) (SMP0204544)

Organism: Homo sapiens
Category: Metabolite Pathway / Metabolic

Summary:
Cardiolipin (CL) is an important component of the inner mitochondrial membrane where it constitutes about 20% of the total lipid composition. It is essential for the optimal function of numerous enzymes that are involved in mitochondrial energy metabolism (Wikipedia). Cardiolipin biosynthesis occurs mainly in the mitochondria, but there also exists an alternative synthesis route for CDP-diacylglycerol that takes place in the endoplasmic reticulum. This second route may supplement this pathway. All membrane-localized enzymes are coloured dark green in the image. First, dihydroxyacetone phosphate (or glycerone phosphate) from glycolysis is used by the cytosolic enzyme glycerol-3-phosphate dehydrogenase [NAD(+)] to synthesize sn-glycerol 3-phosphate. Second, the mitochondrial outer membrane enzyme glycerol-3-phosphate acyltransferase esterifies an acyl-group to the sn-1 position of sn-glycerol 3-phosphate to form 1-acyl-sn-glycerol 3-phosphate (lysophosphatidic acid or LPA). Third, the enzyme 1-acyl-sn-glycerol-3-phosphate acyltransferase converts LPA into phosphatidic acid (PA or 1,2-diacyl-sn-glycerol 3-phosphate) by esterifying an acyl-group to the sn-2 position of the glycerol backbone. PA is then transferred to the inner mitochondrial membrane to continue cardiolipin synthesis. Fourth, magnesium-dependent phosphatidate cytidylyltransferase catalyzes the conversion of PA into CDP-diacylglycerol. Fifth, CDP-diacylglycerol--glycerol-3-phosphate 3-phosphatidyltransferase synthesizes phosphatidylglycerophosphate (PGP). Sixth, phosphatidylglycerophosphatase and protein-tyrosine phosphatase dephosphorylates PGP to form phosphatidylglycerol (PG). Last, cardiolipin synthase catalyzes the synthesis of cardiolipin by transferring a phosphatidyl group from a second CDP-diacylglycerol to PG. It requires a divalent metal cation cofactor.

Reactions among these elements:
1. Dihydroxyacetone phosphate + NADH => Glycerol 3-phosphate + NAD; catalyst: Glycerol-3-phosphate dehydrogenase [NAD(+)], cytoplasmic (GPD1)
2. CDP-DG(15:0/15:0) + Glycerol 3-phosphate => PGP(15:0/15:0) + Cytidine monophosphate; catalyst: CDP-diacylglycerol--glycerol-3-phosphate 3-phosphatidyltransferase, mitochondrial
3. Pentadecanoyl-CoA + Glycerol 3-phosphate => Coenzyme A + LysoPA(15:0/0:0); catalyst: Glycerol-3-phosphate acyltransferase (GPAM), glycerol-3-phosphate acyltransferase
4. LysoPA(15:0/0:0) + Pentadecanoyl-CoA => Coenzyme A + PA(15:0/15:0); catalyst: 1-Acyl-sn-glycerol-3-phosphate acyltransferase epsilon

Proteins:
Glycerol-3-phosphate dehydrogenase [NAD(+)], cytoplasmic (GPD1, P21695); 1-Acyl-sn-glycerol-3-phosphate acyltransferase epsilon (AGPAT5, Q9NUQ2); Phosphatidate cytidylyltransferase 2 (CDS2, O95674); CDP-diacylglycerol--glycerol-3-phosphate 3-phosphatidyltransferase, mitochondrial (PGS1, Q32NB8); Phosphatidylglycerophosphatase and protein-tyrosine phosphatase 1 (PTPMT1, Q8WUK0); Cardiolipin synthase (CRLS1, Q9UJA2); Glycerol-3-phosphate acyltransferase

Genes in the diagram:
GPAM

Metabolites:
CDP-DG(15:0/15:0); Coenzyme A; Cytidine monophosphate; Cytidine triphosphate; Dihydroxyacetone phosphate; Glycerol 3-phosphate; Hydrogen Ion; LysoPA(15:0/0:0); NAD; NADH; PA(15:0/15:0); Pentadecanoyl-CoA; PG(16:0/16:0); PGP(15:0/15:0); Phosphate; Pyrophosphate; Water

References:
PMID 16678169, PMID 21173190, PMID 22409430, PMID 18238778, PMID 16460752, PMID 24549054, PMID 7772607, PMID 14702039, PMID 17974005